UMP biosynthesis I in an organism or community that the file does not name
Subsystem of 382_genome (pavan-kumar-s/community_modelling), a genome-scale metabolic model of an organism or community that the file does not name. It holds 12 reactions and 11 genes.

1. L-Glutamine amidohydrolase (rxn00189_c0), EC 6.3.5.5, 2.7.2.9
   H2O + L-Glutamine => NH3 + L-Glutamate  (cytosol)
   Genes: NODE_1_3318045_3321263 and NODE_1_3316879_3318024 and NODE_1_631140_631727 and (NODE_1_3948658_3946997 or NODE_1_122636_121713 or NODE_1_3801993_3802922)
   KEGG R00256; MetaNetX MNXR100030

2. hydrogen-carbonate:L-glutamine amido-ligase (ADP-forming, carbamate-phosphorylating) (rxn00414_c0), EC 6.3.5.5, 2.7.2.9
   H2O + 2 ATP + L-Glutamine + H2CO3 => Phosphate + 2 H+ + 2 ADP + L-Glutamate + Carbamoylphosphate  (cytosol)
   Genes: NODE_1_3318045_3321263 and NODE_1_3316879_3318024
   KEGG R00575; MetaNetX MNXR96485

3. Carbamoyl-phosphate:L-aspartate carbamoyltransferase (rxn01018_c0), EC 2.1.3.2
   Carbamoylphosphate + L-Aspartate <=> Phosphate + H+ + N-Carbamoyl-L-aspartate  (cytosol)
   Genes: NODE_1_3133362_3132469
   KEGG R01397; MetaNetX MNXR96080

4. (S)-Dihydroorotate amidohydrolase (rxn01465_c0), EC 3.5.2.3
   H2O + S-Dihydroorotate <=> H+ + N-Carbamoyl-L-aspartate  (cytosol)
   Genes: NODE_2_230749_229718
   KEGG R01993; MetaNetX MNXR97428

5. rxn07456 (rxn07456_c0), EC 6.3.5.5, 2.7.2.9
   NH3 + 2 ATP + H2CO3 => Phosphate + 2 H+ + 2 ADP + Carbamoylphosphate  (cytosol)
   Genes: NODE_1_3318045_3321263 and NODE_1_3316879_3318024
   KEGG R07641; MetaNetX MNXR96486

6. (S)-dihydroorotate:quinone oxidoreductase (rxn08335_c0), EC 1.3.5.2
   S-Dihydroorotate + Ubiquinone-8 => Orotate + Ubiquinol-8  (cytosol)
   Genes: NODE_2_90587_91594

7. Orotidine-5'-phosphate:diphosphate phospho-alpha-D-ribosyl-transferase (rxn01362_c0), EC 2.4.2.10
   PRPP + Orotate => PPi + H+ + Orotidylic acid  (cytosol)
   Genes: NODE_1_2360153_2359515
   KEGG R01870; MetaNetX MNXR102231

8. orotidine-5'-phosphate carboxy-lyase (UMP-forming) (rxn00710_c0), EC 4.1.1.23
   H+ + Orotidylic acid => CO2 + UMP  (cytosol)
   Genes: NODE_2_499053_499787
   KEGG R00965; MetaNetX MNXR102190

9. 5-fluorouridine monophosphate:diphosphate phospho-alpha-D-ribosyl-transferase (rxn11759_c0), EC 2.4.2.10
   PRPP + 5-FU => PPi + 5-Fluorouridine monophosphate  (cytosol)
   Genes: NODE_1_2360153_2359515
   KEGG R08231; MetaNetX MNXR95071

10. dihydroorotate dehydrogenase (rxn13690_c0), EC 1.3.5.2
   S-Dihydroorotate + Menaquinone 7 => Orotate + mql7  (cytosol)
   Genes: NODE_2_90587_91594

11. dihydroorotate dehydrogenase (rxn13691_c0), EC 1.3.5.2
   S-Dihydroorotate + methylmenaquinone 7 => Orotate + methymenaquinol 7  (cytosol)
   Genes: NODE_2_90587_91594

12. (S)-dihydroorotate:quinone oxidoreductase (rxn14299_c0), EC 1.3.5.2
   S-Dihydroorotate + Chinone => Orotate + Quinol  (cytosol)
   Genes: NODE_2_90587_91594